One subsystem of YL44 (AGStecher/OMM12-Resource), a genome-scale metabolic model of Akkermansia muciniphila: 22 reactions and 12 genes.

reaction | equation | compartment | EC | gene rule | PMID
(S)-malate:NAD+ oxidoreductase (decarboxylating) | NAD + L-Malate -> CO2 + Pyruvate + NADH | cytosol | 1.1.1.38 | QQR34181_1 | -
ATP:pyruvate,water phosphotransferase | H2O + Pyruvate + ATP -> Phosphate + 3 H+ + AMP + Phosphoenolpyruvate | cytosol | 2.7.9.2 | - | -
2-phospho-D-glycerate hydro-lyase (phosphoenolpyruvate-forming) | 2-Phospho-D-glycerate <-> H2O + Phosphoenolpyruvate | cytosol | 4.2.1.11 | QQR33002_1 or QQR33334_1 | -
(S)-Malate:NADP+ oxidoreductase(oxaloacetate-decarboxylating) | NADP + L-Malate -> CO2 + Pyruvate + NADPH | cytosol | 1.1.1.40 | QQR34181_1 | -
(S)-malate:NAD+ oxidoreductase | NAD + L-Malate <-> H+ + NADH + Oxaloacetate | cytosol | 1.1.1.37 | QQR33525_1 | -
oxaloacetate carboxy-lyase (pyruvate-forming) | H+ + Oxaloacetate -> CO2 + Pyruvate | cytosol | 1.1.1.40 | QQR34102_1 or QQR34181_1 | -
D-Fructose-1,6-bisphosphate 1-phosphohydrolase | H2O + D-fructose-1,6-bisphosphate -> Phosphate + D-fructose-6-phosphate | cytosol | 3.1.3.11 | - | -
D-glucose-6-phosphate aldose-ketose-isomerase | D-glucose-6-phosphate <-> D-fructose-6-phosphate | cytosol | 5.3.1.9 | QQR34054_1 | -
beta-D-Glucose 6-phosphate ketol-isomerase | beta-D-Glucose 6-phosphate <-> D-fructose-6-phosphate | cytosol | 5.3.1.9 | QQR34054_1 | -
D-fructose-1,6-bisphosphate D-glyceraldehyde-3-phosphate-lyase (glycerone-phosphate-forming) | D-fructose-1,6-bisphosphate <-> Glycerone-phosphate + Glyceraldehyde3-phosphate | cytosol | 4.1.2.13, 4.1.2.7 | QQR32847_1 | -
D-glyceraldehyde-3-phosphate aldose-ketose-isomerase | Glyceraldehyde3-phosphate <-> Glycerone-phosphate | cytosol | 5.3.1.1 | QQR32689_1 | -
Sedoheptulose 1,7-bisphosphate D-glyceraldehyde-3-phosphate-lyase | Sedoheptulose 1,7-bisphosphate <-> Glycerone-phosphate + D-Erythrose4-phosphate | cytosol | 4.1.2.13, 4.1.2.7 | QQR32847_1 | -
D-Fructose 1-phosphate D-glyceraldehyde-3-phosphate-lyase | D-fructose-1-phosphate <-> Glycerone-phosphate + D-Glyceraldehyde | cytosol | 4.1.2.13, 4.1.2.7 | QQR32847_1 | -
beta-D-fructose-1,6-bisphosphate D-glyceraldehyde-3-phosphate-lyase (glycerone-phosphate-forming) | 1,6-di-O-phosphonato-beta-D-fructofuranose <-> Glycerone-phosphate + Glyceraldehyde3-phosphate | cytosol | 4.1.2.13, 4.1.2.7 | QQR32847_1 | -
D-Glyceraldehyde-3-phosphate:NAD+ oxidoreductase(phosphorylating) | Phosphate + NAD + Glyceraldehyde3-phosphate <-> H+ + NADH + 1,3-Bisphospho-D-glycerate | cytosol | 1.2.1.12 | QQR33507_1 | -
ATP:3-phospho-D-glycerate 1-phosphotransferase | ATP + 3-Phosphoglycerate <-> ADP + 1,3-Bisphospho-D-glycerate | cytosol | 2.7.2.3 | QQR33508_1 | -
2-Phospho-D-glycerate 2,3-phosphomutase | 2-Phospho-D-glycerate <-> 3-Phosphoglycerate | cytosol | 5.4.2.12 | QQR32463_1 or QQR32895_1 | -
alpha-D-Glucose 6-phosphate ketol-isomerase | D-glucose-6-phosphate <-> beta-D-Glucose 6-phosphate | cytosol | 5.3.1.9 | QQR34054_1 | -
3-Phospho-D-erythronate hydro-lyase | 3-Phospho-D-erythronate <-> H2O + Phosphoenol-4-deoxy-3-tetrulosonate | cytosol | 4.2.1.11 | QQR33002_1 or QQR33334_1 | -
alpha-D-Glucose 6-phosphate ketol-isomerase | 6-O-phosphonato-alpha-D-glucopyranose <-> 6-O-phosphonato-beta-D-fructofuranose | cytosol | 5.3.1.9 | QQR34054_1 | -
beta-D-Fructose 1,6-bisphosphate 1-phosphohydrolase | H2O + 1,6-di-O-phosphonato-beta-D-fructofuranose -> Phosphate + 6-O-phosphonato-beta-D-fructofuranose | cytosol | 3.1.3.11 | - | -
Fructose-bisphosphatase | H2O + 1,6-di-O-phosphonato-beta-D-fructofuranose -> Phosphate + D-fructose-6-phosphate | cytosol | 3.1.3.11 | - | -

Subsystem: gluconeogenesis I